699246.3 (emmamglass/ProbioticsAndWomensHealth): Alanine, aspartate and glutamate metabolism
Organism: Mageeibacillus indolicus UPII9-5
6 reactions and 8 genes.
The model file names no subsystems; reactions are grouped by the subsystem or pathway that their identifiers have in BiGG, VMH, KEGG or MetaCyc, so a group may be only a fragment of its pathway.
Identifiers like dtn:DTL3_1652 are KEGG genes, often of other species, which seem to stand in for this genome's matching genes.

reaction | equation | compartment | EC | gene rule | PMID
rxn27889_c: GOGAT | NADP + 2 L-Glutamate <-> L-Glutamine + NADPH + 2-Oxoglutarate + H+ | cytosol | 1.4.1.13 | dtn:DTL3_1652 or bbay:A4V04_07485 or clo:HMPREF0868_1324 or clj:CLJU_c37240 | -
rxn27887_c: Glutamate Dehydrogenase 2 | H2O + NADP + L-Glutamate <-> NADPH + NH3 + 2-Oxoglutarate + H+ | cytosol | 1.4.1.3, 1.4.1.4 | dtn:DTL3_1652 or bbay:A4V04_07485 or clo:HMPREF0868_1324 or clj:CLJU_c37240 | -
rxn00282_c: L-Alanine:Oxaloacetate Aminotransferase | Oxaloacetate + L-Alanine <-> Pyruvate + L-Aspartate | cytosol | 2.6.1.12 | - | -
rxn00347_c: L-Aspartate ammonia-lyase | L-Aspartate <-> Fumarate + NH3 | cytosol | 3.5.1.38, 4.3.1.1 | clo:HMPREF0868_0403 or gba:J421_2415 | -
rxn00340_c: L-Aspartate:ammonia ligase (AMP-forming) | ATP + NH3 + L-Aspartate -> L-Asparagine + PPi + AMP + 2 H+ | cytosol | 6.3.1.1, 6.3.5.4 | clo:HMPREF0868_1563 | -
rxn30618_c: ASNN | H2O + L-Asparagine -> NH3 + L-Aspartate | cytosol | 3.5.1.1, 3.5.1.38 | clo:HMPREF0868_0404 | -

Genes: dtn:DTL3_1652, bbay:A4V04_07485, clo:HMPREF0868_1324, clj:CLJU_c37240, clo:HMPREF0868_0403, gba:J421_2415, clo:HMPREF0868_1563, clo:HMPREF0868_0404